Kluyvera_ascorbata_ATCC_33433 (opencobra/cobratoolbox): Inositol phosphate metabolism
Organism: Kluyvera ascorbata ATCC 33433
3 reactions and 1 gene.

1. Myo-Inositol 1-Phosphatase (MI1PP), EC 3.1.3.25
   H2O + 1D-myo-inositol 1-phosphate(2-) -> myo-inositol + phosphate  (cytosol)
   Genes: g.241367.CDS.412

2. Myo-Inositol 3-Phosphatase (MI3PP), EC 3.1.3.25
   H2O + 1D-myo-inositol 3-phosphate(2-) -> myo-inositol + phosphate  (cytosol)
   Genes: g.241367.CDS.412

3. Myo-Inositol 4-Phosphatase (MI4PP), EC 3.1.3.25
   H2O + 1D-myo-inositol 4-phosphate(2-) -> myo-inositol + phosphate  (cytosol)
   Genes: g.241367.CDS.412